Citric acid cycle in Staphylococcus aureus subsp aureus 11819 97
Subsystem of AGORA2 Staphylococcus aureus subsp aureus 11819 97, a genome-scale metabolic model of Staphylococcus aureus subsp aureus 11819 97, version 2.01. It holds 21 reactions and 20 genes.

- Citrate <-> cis-Aconitate + H2O in the cytosol. aconitase (half-reaction A, Citrate hydro-lyase) (EC 4.2.1.3), encoded by MS7_RS06980 and unknown gene.
- cis-Aconitate + H2O <-> Isocitrate in the cytosol. aconitase (half-reaction B, Isocitrate hydro-lyase) (EC 4.2.1.3), encoded by MS7_RS06980 and unknown gene.
- Isocitrate + NAD+ -> 2-Oxoglutarate + CO2 + NADH in the cytosol. isocitrate dehydrogenase NAD irreversible, no gene assigned.
- CO2 + Reduced ferredoxin + Succinyl-CoA <-> 2-Oxoglutarate + CoA + Oxidized ferredoxin + H+ in the cytosol. 2-oxoglutarate synthase (rev) (EC 1.2.7.3), encoded by 1123523.3.1225_14.peg.
- 2-Oxoglutarate + H+ + Thiamine diphosphate -> 3-Carboxy-1-hydroxypropyl-ThPP + CO2 in the cytosol. 2-oxoglutarate dehydrogenase (EC 1.2.4.2), encoded by 1123523.3.1347_12.peg or 1123523.3.1348_11.peg.
- 3-Carboxy-1-hydroxypropyl-ThPP + lipoamide <-> S-Succinyldihydrolipoamide + Thiamine diphosphate in the cytosol. 3-Carboxy-1-hydroxypropyl-ThPP:lipoamide (EC 1.2.4.2), encoded by 1123523.3.1347_12.peg or 1123523.3.1348_11.peg.
- Isocitrate + NADP+ -> 2-Oxoglutarate + CO2 + NADPH in the cytosol. Isocitrate Dehydrogenase (NADP) (EC 1.1.1.42), encoded by 1123523.3.1681_7.peg.
- Citrate + CoA + H+ <-> Acetyl-CoA + H2O + Oxaloacetate in the cytosol. Oxaloacetate synthase, reversible (EC 2.3.3.1, 2.3.3.3, 4.1.3.7), encoded by 1123523.3.1682.peg.
- L-malate + NAD+ <-> H+ + NADH + Oxaloacetate in the cytosol. Malate Dehydrogenase (EC 1.1.1.299, 1.1.1.37), encoded by 1123523.3.2535_38.peg.
- ATP + Oxaloacetate -> ADP + CO2 + Phosphoenolpyruvate in the cytosol. phosphoenolpyruvate carboxykinase (EC 4.1.1.49), encoded by 1123523.3.1770_20.peg.
- FADH2 + Ubiquinone-8 <-> FAD + Ubiquinol-8 in the cytosol. succinate dehyrdogenase (EC 1.3.99.1), encoded by (MS7_RS05895 and MS7_RS05900) or MS7_RS05890.
- Fumarate + Ubiquinol-8 -> Ubiquinone-8 + Succinate in the cytosol. fumarate reductase (EC 1.3.99.1), no gene assigned.
- FAD + Succinate <-> FADH2 + Fumarate in the cytosol. succinate dehydrogenase (EC 1.3.5.2), encoded by MS7_RS05890 and MS7_RS05900 and MS7_RS05895.
- Fumarate + H2O <-> L-malate in the cytosol. Fumarase (EC 4.2.1.2), encoded by 1123523.3.1828_36.peg.
- FAD + L-malate -> FADH2 + Oxaloacetate in the cytosol. (S)-Malate:FAD oxidoreductase, irreversible, encoded by MS7_RS14035 or MS7_RS12765.
- L-malate + Ubiquinone-8 -> Oxaloacetate + Ubiquinol-8 in the cytosol. Malate dehydrogenase (ubiquinone 8 as acceptor) (EC 1.1.5.4), encoded by 1123523.3.2312_40.peg.
- L-malate + Menaquinone 8 -> Menaquinol 8 + Oxaloacetate in the cytosol. Malate dehydrogenase (menaquinone 8 as acceptor) (EC 1.1.5.4), encoded by 1123523.3.2312_40.peg.
- Ubiquinone-8 + Succinate -> Fumarate + Ubiquinol-8 in the cytosol. succinate dehydrogenase (irreversible) (EC 1.3.5.2), encoded by 1123523.3.1082_32.peg or 1123523.3.1083_27.peg or 1123523.3.1084_28.peg.
- Menaquinone 8 + Succinate -> Fumarate + Menaquinol 8 in the cytosol. succinate dehydrogenase (irreversible) (menaquinone8), encoded by 1123523.3.1082_32.peg or 1123523.3.1083_27.peg or 1123523.3.1084_28.peg.
- ATP + CoA + Succinate <-> ADP + phosphate + Succinyl-CoA in the cytosol. succinyl-CoA synthetase (ADP-forming) (EC 6.2.1.5), encoded by 1123523.3.1180_21.peg or 1123523.3.1181_20.peg.
- dihydrolipoamide + Succinyl-CoA -> S-Succinyldihydrolipoamide + CoA in the cytosol. succinyl-CoA:enzyme N6-(dihydrolipoyl)lysine S-succinyltransferase, irreversible, encoded by 1123523.3.1347_12.peg or 1123523.3.1348_11.peg.

Genes: 1123523.3.1347_12.peg, 1123523.3.1348_11.peg, MS7_RS06980, 1123523.3.1828_36.peg, 1123523.3.1681_7.peg, MS7_RS14035, MS7_RS12765, 1123523.3.2535_38.peg, 1123523.3.2312_40.peg, 1123523.3.1682.peg, 1123523.3.1225_14.peg, 1123523.3.1770_20.peg, MS7_RS05890, MS7_RS05900, MS7_RS05895, 1123523.3.1082_32.peg, 1123523.3.1083_27.peg, 1123523.3.1084_28.peg, 1123523.3.1180_21.peg, 1123523.3.1181_20.peg